One carbon pool by folate in Mycoplasma sp. (ex Biomphalaria glabrata)
Subsystem of 1749074.0 (lanl/friendlyNets), a genome-scale metabolic model of Mycoplasma sp. (ex Biomphalaria glabrata). It holds 7 reactions and 5 genes.
The model file names no subsystems; reactions are grouped by the subsystem or pathway that their identifiers have in BiGG, VMH, KEGG or MetaCyc, so a group may be only a fragment of its pathway.

- NADP + 5-10-Methylenetetrahydrofolate <=> 5-10-Methenyltetrahydrofolate + NADPH in the cytosol. 5,10-methylenetetrahydrofolate:NADP+ oxidoreductase (EC 1.5.1.5), encoded by WP_085056090.1.
- H2O + 5-10-Methenyltetrahydrofolate <=> H+ + 10-Formyltetrahydrofolate in the cytosol. 5,10-Methenyltetrahydrofolate 5-hydrolase(decyclizing) (EC 3.5.4.9), encoded by WP_085056090.1.
- N-Formyl-GAR + 2 H+ + Tetrahydrofolate <=> GAR + H2O + 5-10-Methenyltetrahydrofolate in the cytosol. rxn03005 (EC 2.1.2.2), encoded by WP_085056095.1.
- H2O + 5-10-Methenyltetrahydrofolate <=> H+ + 5-Formyltetrahydrofolate in the cytosol. S-Aminomethyldihydrolipoylprotein:(6S)-tetrahydrofolate aminomethyltransferase (ammonia-forming) (EC 2.1.2.10), encoded by WP_085056176.1.
- 5-Formyltetrahydrofolate + ATP => ADP + Phosphate + 5-10-Methenyltetrahydrofolate in the cytosol. 5-Formyltetrahydrofolate cyclo-ligase (ADP-forming) (EC 6.3.3.2), encoded by WP_198140243.1.
- NADP + Tetrahydrofolate <=> NADPH + H+ + Dihydrofolate in the cytosol. 5,6,7,8-Tetrahydrofolate:NADP+ oxidoreductase (EC 1.5.1.3), encoded by WP_257720215.1.
- Dihydrofolate + NADP <=> Folate + NADPH + H+ in the cytosol. Dihydrofolate:NADP+ oxidoreductase (EC 1.5.1.3), encoded by WP_257720215.1.

Genes: WP_085056090.1, WP_198140243.1, WP_085056095.1, WP_085056176.1, WP_257720215.1